Model Exported from COBRA Toolbox (esig626/Metabolic_Networks), a genome-scale metabolic model of Homo sapiens: subsystems with one or two reactions

Taurine and hypotaurine metabolism
1. Cysteine oxidase (CYSO), EC 1.13.11.20
   O2 + L-Cysteine <=> H+ + 3-Sulfino-L-alanine  (cytoplasm)
   Genes: CDO1
2. Cysteinesulfinic acid oxidase (3SALAOX)
   O2 + 2 3-Sulfino-L-alanine <=> 2 L-Cysteate  (cytoplasm)

Heme synthesis
1. 5 Aminolevulinate mitochondrial transport (5AOPtm)
   5-Amino-4-oxopentanoate [cytoplasm] <=> 5-Amino-4-oxopentanoate [mitochondrion]

Propanoate metabolism
1. Acetoacetate decarboxylation (irreversible), mitochondrial (ADCim), EC 4.1.1.4
   H+ + Acetoacetate <=> CO2 + Acetone  (mitochondrion)
2. r1154
   NAD+ + CoA + 2-Oxobutanoate <=> H+ + NADH + CO2 + Propanoyl-CoA  (mitochondrion)
   Genes: BCKDHA and BCKDHB and DLD and DBT

Fatty acid oxidation
1. Formate dehydrogenase (FDH), EC 1.2.1.2
   NAD+ + Formate <=> H+ + NADH + CO2  (cytoplasm)
   Genes: ALDH1L1

Glyoxylate and dicarboxylate metabolism
1. Glycolate dehydrogenase (NADP) (GLYCLTDy), EC 1.1.1.79
   2 H+ + NADPH + Glyoxylate <=> NADP+ + Glycolate C2H3O3  (cytoplasm)
   Genes: GRHPR
2. Glyoxylate oxidase (GLXO1)
   H2O + NAD+ + Glyoxylate <=> 3 H+ + NADH + Oxalate  (cytoplasm)
   Genes: LDHA or UEVLD or (LDHB and LDHA) or LDHD or LDHAL6B or LDHB or LDHAL6A or LDHC or LDHD or LDHC

Cholesterol metabolism
1. HMGCOASim
   H2O + Acetyl-CoA + Acetoacetyl-CoA <=> H+ + CoA + Hydroxymethylglutaryl CoA C27H39N7O20P3S  (mitochondrion)
   Genes: HMGCS2
2. Hydroxymethylglutaryl-CoA lyase (HMGLm), EC 4.1.3.4
   Hydroxymethylglutaryl CoA C27H39N7O20P3S <=> Acetyl-CoA + Acetoacetate  (mitochondrion)
   Genes: HMGCL or HMGCLL1

D-alanine metabolism
1. Pyruvate peroxisomal transport via proton symport (PYRt2p)
   H+ [cytoplasm] + Pyruvate [cytoplasm] <=> H+ [peroxisome] + Pyruvate [peroxisome]
   Genes: SLC16A1 or SLC16A7

Beta-Alanine metabolism
1. Spermidine:(acceptor) oxidoreductase (SPMDOX)
   H2O + O2 + Spermidine <=> 1 3 Diaminopropane C3H12N2 + Hydrogen peroxide + 4-Aminobutanal  (cytoplasm)
2. Aminobutyraldehyde dehydrogenase (ABUTD), EC 1.2.1.-, 1.2.1.19, 1.2.1.3
   H2O + NAD+ + 4-Aminobutanal <=> 3 H+ + NADH + 4-Aminobutanoate  (cytoplasm)
   Genes: ALDH9A1

Fructose and mannose metabolism
1. UTP:D-fructose-6-phosphate 1-phosphotransferase EC:2.7.1.11 (r0191)
   UTP C9H11N2O15P3 + D-Fructose 6-phosphate <=> H+ + UDP C9H11N2O12P2 + D-Fructose 1,6-bisphosphate  (cytoplasm)
   Genes: PFKL

Tetrahydrobiopterin metabolism
1. r0399
   O2 + Tetrahydrobiopterin + L-Phenylalanine <=> H2O + 6,7-Dihydrobiopterin + L-Tyrosine  (cytoplasm)
   Genes: PAH
2. 6,7-dihydropteridine reductase (DHPR), EC 1.5.1.34
   2 H+ + NADH + 6,7-Dihydrobiopterin <=> NAD+ + Tetrahydrobiopterin  (cytoplasm)
   Genes: QDPR

Vitamin B2 metabolism
1. RE3347C
   3 H+ + NADH + FAD <=> NAD+ + FADH2  (cytoplasm)
2. HMR_6511
   3 H+ + NADPH + FAD <=> NADP+ + FADH2  (cytoplasm)
   Genes: BLVRB

Aminosugar metabolism
1. Glutamine-fructose-6-phosphate transaminase (GF6PTA), EC 2.6.1.16
   L-Glutamine + D-Fructose 6-phosphate <=> L-Glutamate + D-Glucosamine 6-phosphate  (cytoplasm)
   Genes: GFPT1 or GFPT2
2. Glucosamine-6-phosphate deaminase (G6PDA), EC 3.5.99.6
   H2O + D-Glucosamine 6-phosphate <=> Ammonium + D-Fructose 6-phosphate  (cytoplasm)
   Genes: GNPDA2 or GNPDA1

Nucleotide metabolism
1. Nucleoside-Triphosphate Diphosphatase (HMR_3966)
   H2O + ATP C10H12N5O13P3 <=> 2 H+ + AMP C10H12N5O7P + Diphosphate  (mitochondrion)
   Genes: ITPA

Drug metabolism
1. H2O2itr
   Hydrogen peroxide [endoplasmic reticulum] <=> Hydrogen peroxide [cytoplasm]